One subsystem of filtered-Reactions.tbl (DriesClose/Validation-PaRMMoSaHN), a genome-scale metabolic model of an organism or community that the file does not name: 7 reactions and 1 gene.

1. GTP 7,8-8,9-dihydrolase, EC 3.5.4.16
   H2O + GTP -> 2 H+ + Formate + 7,8-Dihydroneopterin 3'-triphosphate  (cytosol)
   Genes: KDHFCO_07010
   KEGG R00424; MetaNetX MNXR100453

2. formamidopyrimidine nucleoside triphosphate amidohydrolase, EC 3.5.4.16
   H2O + Formamidopyrimidine nucleoside triphosphate <-> H+ + Formate + 2,5-Diaminopyrimidine nucleoside triphosphate  (cytosol)
   Genes: KDHFCO_07010
   MetaNetX MNXR105382

3. 2,5-Diaminopyrimidine nucleoside triphosphate mutase, EC 3.5.4.16
   2,5-Diaminopyrimidine nucleoside triphosphate <-> 2,5-Diamino-6-(5'-triphosphoryl-3',4'-trihydroxy-2'-oxopentyl)- amino-4-oxopyrimidine  (cytosol)
   Genes: KDHFCO_07010
   KEGG R05048; MetaNetX MNXR105383

4. 2-Amino-4-hydroxy-6-(erythro-1,2,3-trihydroxypropyl) dihydropteridine triphosphate hydrolase, EC 3.5.4.16
   2,5-Diamino-6-(5'-triphosphoryl-3',4'-trihydroxy-2'-oxopentyl)- amino-4-oxopyrimidine -> H2O + 7,8-Dihydroneopterin 3'-triphosphate  (cytosol)
   Genes: KDHFCO_07010
   KEGG R04639; MetaNetX MNXR105370

5. GTP 8,9-hydrolase, EC 3.5.4.16
   H2O + GTP -> H+ + Formamidopyrimidine nucleoside triphosphate  (cytosol)
   Genes: KDHFCO_07010
   MetaNetX MNXR105308

6. ATP:2-amino-4-hydroxy-6-hydroxymethyl-7,8-dihydropteridine 6'-pyrophosphotransferase, EC 2.7.6.3
   ATP + 6-hydroxymethyl dihydropterin -> H+ + AMP + 2-Amino-4-hydroxy-6-hydroxymethyl-7-8-dihydropteridinediphosphate  (cytosol)
   Genes: KDHFCO_07010
   KEGG R03503; MetaNetX MNXR100694

7. 2-amino-4-hydroxy-6-hydroxymethyldihydropteridine diphosphokinase, EC 2.7.6.3
   ATP + 2-amino-6-[1-hydroxyethyl]-7-methyl-7,8-dihydropterin -> 2 H+ + AMP + [1-(2-amino-7-methyl-4-oxo-7,8-dihydro-3H-pteridin-6-yl)]ethyl diphosphate  (cytosol)
   Genes: KDHFCO_07010

Subsystem: 6-hydroxymethyl-dihydropterin diphosphate biosynthesis IV (Plasmodium)